AGORA 1.03 Brevibacillus agri 5-2: Terpenoid backbone biosynthesis
Organism: Brevibacillus agri 5-2
14 reactions and 10 genes.

1. 1-deoxy-D-xylulose 5-phosphate synthase (DXPS), EC 2.2.1.7
   Glyceraldehyde 3-phosphate + H+ + pyruvate → CO2 + 1-deoxy-D-xylulose 5-phosphate  (cytosol)
   Genes: g.240096.CDS.370

2. 1-deoxy-D-xylulose reductoisomerase, reversible (DXPRIr)
   1-deoxy-D-xylulose 5-phosphate + H+ + NADPH ⇌ 2-C-methyl-D-erythritol 4-phosphate + NADP+  (cytosol)
   Genes: g.240096.CDS.3028

3. 2-C-methyl-D-erythritol 4-phosphate cytidylyltransferase (MEPCT), EC 2.7.7.60
   2-C-methyl-D-erythritol 4-phosphate + CTP + H+ → 4-(cytidine 5-diphospho)-2-C-methyl-D-erythritol + Diphosphate  (cytosol)
   Genes: g.240096.CDS.2150

4. 4-(cytidine 5-diphospho)-2-C-methyl-D-erythritol kinase (CDPMEK), EC 2.7.1.148
   4-(cytidine 5-diphospho)-2-C-methyl-D-erythritol + ATP → 2-phospho-4-(cytidine 5-diphospho)-2-C-methyl-D-erythritol + ADP + H+  (cytosol)
   Genes: g.240096.CDS.4921

5. 2-C-methyl-D-erythritol 2,4-cyclodiphosphate synthase (MECDPS), EC 4.6.1.12
   2-phospho-4-(cytidine 5-diphospho)-2-C-methyl-D-erythritol → 2-C-methyl-D-erythritol 2,4-cyclodiphosphate + CMP  (cytosol)
   Genes: g.240096.CDS.2557

6. 2C-methyl-D-erythritol 2,4 cyclodiphosphate dehydratase (MECDPDH2)
   2-C-methyl-D-erythritol 2,4-cyclodiphosphate + NADH → 1-hydroxy-2-methyl-2-(E)-butenyl 4-diphosphate + H2O + NAD+  (cytosol)
   Genes: g.240096.CDS.2971

7. 1-hydroxy-2-methyl-2-(E)-butenyl 4-diphosphate reductase (dmpp) (DMPPS), EC 1.17.1.2
   1-hydroxy-2-methyl-2-(E)-butenyl 4-diphosphate + H+ + NADH → Dimethylallyl diphosphate + H2O + NAD+  (cytosol)
   Genes: g.240096.CDS.3072

8. 4-hydroxy-3-methylbut-2-enyl diphosphate reductase (NADP), reversible (DMPPS2r)
   1-hydroxy-2-methyl-2-(E)-butenyl 4-diphosphate + H+ + NADPH ⇌ Dimethylallyl diphosphate + H2O + NADP+  (cytosol)
   Genes: g.240096.CDS.3072

9. 1-hydroxy-2-methyl-2-(E)-butenyl 4-diphosphate reductase (ipdp) (IPDPS), EC 1.17.1.2
   1-hydroxy-2-methyl-2-(E)-butenyl 4-diphosphate + H+ + NADH → H2O + Isopentenyl diphosphate + NAD+  (cytosol)
   Genes: g.240096.CDS.3072

10. geranylgeranyltranstransferase (GGTT), EC 2.5.1.81
   2-trans,6-trans,10-trans-geranylgeranyl diphosphate(3-) + Isopentenyl diphosphate → all-trans-Pentaprenyl diphosphate + Diphosphate  (cytosol)
   Genes: g.240096.CDS.866 or g.240096.CDS.597 or g.240096.CDS.220

11. trans-pentaprenyltranstransferase (PPTT), EC 2.5.1.-
   Isopentenyl diphosphate + all-trans-Pentaprenyl diphosphate → all-trans-Hexaprenyl diphosphate + Diphosphate  (cytosol)
   Genes: g.240096.CDS.866 or g.240096.CDS.597 or g.240096.CDS.220

12. trans-hexaprenyltranstransferase (HEXTT), EC 2.5.1.-
   all-trans-Hexaprenyl diphosphate + Isopentenyl diphosphate → all-trans-Heptaprenyl diphosphate + Diphosphate  (cytosol)
   Genes: g.240096.CDS.866 or (g.240096.CDS.597 and g.240096.CDS.220)

13. all-trans-Heptaprenyltransferase (HETT)
   all-trans-Heptaprenyl diphosphate + Isopentenyl diphosphate → all-trans-Octaprenyl diphosphate + Diphosphate  (cytosol)
   Genes: g.240096.CDS.866

14. isopentenyl-diphosphateNAD(P)+ oxidoreductase (IPDPS2)
   1-hydroxy-2-methyl-2-(E)-butenyl 4-diphosphate + H+ + NADPH → H2O + Isopentenyl diphosphate + NADP+  (cytosol)
   Genes: g.240096.CDS.3072